One subsystem of Bacteria_sp_5 (MetabioinfomicsLab/Sanguineti_2025_code), a genome-scale metabolic model of an organism or community that the file does not name: 10 reactions and 4 genes.

reaction | equation | compartment | EC | gene rule | PMID
1,4-alpha-D-Glucan:orthophosphate alpha-D-glucosyltransferase | Phosphate + Starch => Glucose-1-phosphate + Amylose | cytosol | 2.4.1.1 | mca_mca_bin_89263_contig_15744_1502_6 | -
ATP:alpha-D-glucose-1-phosphate adenylyltransferase | ATP + Glucose-1-phosphate <=> PPi + ADPglucose | cytosol | 2.7.7.27 | mca_mca_bin_89263_contig_70984_924_4 | -
glycogen synthase (ADPGlc) | ADPglucose + glycogen(n-1) => ADP + Glycogen | cytosol | 2.4.1.21 | mca_mca_bin_89263_contig_140969_3909_2803 | -
glycogen phosphorylase | Phosphate + branching glycogen <=> Glucose-1-phosphate + glycogen(n-1)branch | cytosol | 2.4.1.1 | mca_mca_bin_89263_contig_15744_1502_6 | -
rxn90051_c0 | H2O + 4 ATP + 4 Glucose-1-phosphate => 4 PPi + 4 ADP + glycogen(n-1) | cytosol | 2.4.1.21 | mca_mca_bin_89263_contig_140969_3909_2803 | -
Amylomaltase (maltotriose) | Maltose + Amylotriose <=> D-Glucose + Maltotetraose | cytosol | 2.4.1.25, 2.4.1.3 | mca_mca_bin_89263_contig_107726_497_2005 | -
Amylomaltase (maltotetraose) | Maltose + Maltotetraose <=> D-Glucose + Maltopentaose | cytosol | 2.4.1.25, 2.4.1.3 | mca_mca_bin_89263_contig_107726_497_2005 | -
Amylomaltase (maltopentaose) | Maltose + Maltopentaose <=> D-Glucose + Maltohexaose | cytosol | 2.4.1.25, 2.4.1.3 | mca_mca_bin_89263_contig_107726_497_2005 | -
Amylomaltase (maltohexaose) | Maltose + Maltohexaose <=> D-Glucose + Maltoheptaose | cytosol | 2.4.1.25, 2.4.1.3 | mca_mca_bin_89263_contig_107726_497_2005 | -
R06185 | Phosphate + Dextrin => Glucose-1-phosphate + Amylose | cytosol | 2.4.1.1 | mca_mca_bin_89263_contig_15744_1502_6 | -

Subsystem: seed.pwy133